De Novo Triacylglycerol Biosynthesis TG(i-21:0/13:0/a-13:0) (SMP0040779, PW041683)

Organism: Homo sapiens
Category: Metabolic

Reactions:
1. NADH + Dihydroxyacetone phosphate + Hydrogen Ion => NAD + Glycerol 3-phosphate; catalyst: Glycerol-3-phosphate dehydrogenase [NAD(+)], cytoplasmic (GPD1)
2. Isoheneicosanoyl-CoA + Glycerol 3-phosphate => Coenzyme A + LPA(i-21:0/0:0); catalyst: Glycerol-3-phosphate acyltransferase 1, mitochondrial (GPAM)
3. LPA(i-21:0/0:0) + Tridecanoyl-CoA => Coenzyme A + PA(i-21:0/13:0); catalyst: 1-acyl-sn-glycerol-3-phosphate acyltransferase alpha (AGPAT1)
4. Water + PA(i-21:0/13:0) => DG(i-21:0/13:0/0:0) + Phosphate; catalyst: Phosphatidate phosphatase LPIN1 (LPIN1)
5. DG(i-21:0/13:0/0:0) + Anteisotridecanoyl-CoA => Coenzyme A + TG(i-21:0/13:0/a-13:0); catalyst: Diacylglycerol O-acyltransferase 1 (DGAT1)

Linked pathways:
Glycolysis via Dihydroxyacetone phosphate

Proteins:
Glycerol-3-phosphate acyltransferase 1, mitochondrial (GPAM, Q9HCL2); Glycerol-3-phosphate dehydrogenase [NAD(+)], cytoplasmic (GPD1, P21695); 1-acyl-sn-glycerol-3-phosphate acyltransferase alpha (AGPAT1, Q99943); Diacylglycerol O-acyltransferase 1 (DGAT1, O75907); Phosphatidate phosphatase LPIN1 (LPIN1, Q14693)

Metabolites:
Anteisotridecanoyl-CoA; Coenzyme A; DG(i-21:0/13:0/0:0); Dihydroxyacetone phosphate; Glycerol 3-phosphate; Hydrogen Ion; Isoheneicosanoyl-CoA; LPA(i-21:0/0:0); NAD; NADH; PA(i-21:0/13:0); Phosphate; TG(i-21:0/13:0/a-13:0); Tridecanoyl-CoA; Water

Summary:
A triglyceride (TG, triacylglycerol, TAG, or triacylglyceride) is an ester derived from glycerol and three fatty acids. Triglycerides are the main constituents of body fat in humans and other animals, as well as vegetable fat. They are also present in the blood to enable the bidirectional transference of adipose fat and blood glucose from the liver, and are a major component of human skin oils. (Wikipedia) De novo biosynthesis of triglycerides is also known as the phosphatidic acid pathway, and it is mainly associated with the liver and adipose tissue. All membrane-localized enzymes are coloured dark green in the image. First, dihydroxyacetone phosphate (or glycerone phosphate) from glycolysis is used by the cytosolic enzyme glycerol-3-phosphate dehydrogenase [NAD(+)] to synthesize sn-glycerol 3-phosphate. Second, the mitochondrial outer membrane enzyme glycerol-3-phosphate acyltransferase esterifies an acyl-group to the sn-1 position of sn-glycerol 3-phosphate to form 1-acyl-sn-glycerol 3-phosphate (lysophosphatidic acid or LPA). The next three steps are localized to the endoplasmic reticulum membrane. The enzyme 1-acyl-sn-glycerol-3-phosphate acyltransferase converts LPA into phosphatidic acid (1,2-diacyl-sn-glycerol 3-phosphate) by esterifying an acyl-group to the sn-2 position of the glycerol backbone. Next, magnesium-dependent phosphatidate phosphatase catalyzes the conversion of phosphatidic acid into diacylglycerol. Last, the enzyme diacylglycerol O-acyltransferase synthesizes triacylglycerol from diacylglycerol and a fatty acyl-CoA.

References:
PMID 18238778, PMID 21873652, PMID 16214399, PMID 8944226, PMID 24549054, PMID 7772607, PMID 14702039, PMID 17974005